AGORA2 Bacillus cereus VDM006: Fructose and mannose metabolism
Organism: Bacillus cereus VDM006
16 reactions and 30 genes.

1. ATP:erythritol 4-phosphotransferase
   ATP + Erythritol <=> ADP + D-Erythritol 4-phosphate  (cytosol)
   Genes: WP_016113654.1 or KOW_RS04920

2. D-Fructose 1-Phosphate D-Glyceraldehyde-3-Phosphate-Lyase, EC 4.1.2.13
   D-Fructose 1-phosphate <=> Dihydroxyacetone phosphate + D-Glyceraldehyde  (cytosol)
   Genes: KOW_RS01710

3. Triokinase, EC 2.7.1.28
   ATP + D-Glyceraldehyde => ADP + Glyceraldehyde 3-phosphate + H+  (cytosol)
   Genes: WP_033671940.1 or KOW_RS04585 or KOW_RS03915 or KOW_RS11840 or KOW_RS06475 or KOW_RS10690 or KOW_RS00325 or KOW_RS25170 or KOW_RS02760

4. Fructose-2, 6-Bisphosphate 2-Phosphatase, EC 3.1.3.46
   beta-D-fructofuranose 2,6-bisphosphate(4-) + H2O => D-Fructose 6-phosphate + phosphate  (cytosol)
   Genes: KOW_RS20710 or KOW_RS06825

5. ADP:D-fructose-6-phosphate 1-phosphotransferase
   ADP + D-Fructose 6-phosphate <=> AMP + D-Fructose 1,6-bisphosphate + H+  (cytosol)
   Genes: WP_016113116.1 or KOW_RS03435

6. ITP:D-fructose-6-phosphate 1-phosphotransferase
   D-Fructose 6-phosphate + ITP(3-) <=> D-Fructose 1,6-bisphosphate + H+ + IDP(3-)  (cytosol)
   Genes: KOW_RS02545 or WP_016116862.1 or KOW_RS02550

7. Mannose-6-Phosphate Isomerase, EC 5.3.1.8
   D-Mannose 6-phosphate <=> D-Fructose 6-phosphate  (cytosol)
   Genes: KOW_RS13255 or KOW_RS02600

8. UTP:D-Fructose-6-Phosphate 1-Phosphotransferase
   D-Fructose 6-phosphate + UTP => D-Fructose 1,6-bisphosphate + H+ + UDP  (cytosol)
   Genes: KOW_RS02545 or WP_016116862.1 or KOW_RS02550

9. Fucokinase, EC 2.7.1.52
   ATP + L-fucose => ADP + L-Fucose 1-phosphate + H+  (cytosol)
   Genes: KOW_RS18230 or WP_016131849.1

10. L-fucose:NAD+ 1-oxidoreductase
   L-fucose + NAD+ <=> L-Fucono-1,5-lactone + H+ + NADH  (cytosol)
   Genes: WP_016131948.1 or WP_016115140.1

11. mannose-1-phosphate guanylyltransferase, EC 2.7.7.13
   GTP + H+ + D-Mannose 1-phosphate => GDP-alpha-D-mannose(2-) + Diphosphate  (cytosol)
   Genes: KOW_RS21525 or KOW_RS21525

12. Phosphomannomutase, EC 5.4.2.8
   D-Mannose 1-phosphate <=> D-Mannose 6-phosphate  (cytosol)
   Genes: KOW_RS21525

13. salicylaldehyde:NAD+ oxidoreductase
   H2O + NAD+ + Salicylaldehyde <=> 2 H+ + NADH + Salicylic acid, o-Hydroxybenzoic acid  (cytosol)
   Genes: WP_016115937.1 or KOW_RS19180

14. xylose isomerase, EC 5.3.1.5
   D-glucose <=> D-Fructose  (cytosol)
   Genes: WP_016132143.1 or KOW_RS24565

15. Hexokinase (D-Fructose:ATP), EC 2.7.1.1, 2.7.1.4
   ATP + D-Fructose => ADP + D-Fructose 6-phosphate + H+  (cytosol)

16. UTP:D-Tagatose 6-phosphate 1-phosphotransferase
   D-Tagatose 6-phosphate + UTP <=> H+ + D-Tagatose 1,6-biphosphate + UDP  (cytosol)
   Genes: KOW_RS02550 or WP_016116862.1 or KOW_RS02545